AGORA2 Mobiluncus mulieris FB024 16: Nucleotide salvage pathway
Organism: Mobiluncus mulieris FB024 16
4 reactions and 5 genes.
Reactions are grouped by the subsystem they have in other AGORA2 strains.

1. Adenine Phosphoribosyltransferase, EC 2.4.2.7, 2.4.2.8
   Adenine + 5-Phospho-alpha-D-ribose 1-diphosphate -> AMP + Diphosphate  (cytoplasm)
   Genes: HMPREF9278_RS06080
   Rhea 16612; KEGG R00190; MetaNetX MNXR95482

2. Guanine Phosphoribosyltransferase, EC 2.4.2.22, 2.4.2.7, 2.4.2.8
   Guanine + 5-Phospho-alpha-D-ribose 1-diphosphate -> GMP + Diphosphate  (cytoplasm)
   Genes: HMPREF9278_RS07265 or HMPREF9278_RS02530
   Rhea 25427; KEGG R01229; MetaNetX MNXR100409

3. Hypoxanthine Phosphoribosyltransferase (Hypoxanthine), EC 2.4.2.8
   Hypoxanthine + 5-Phospho-alpha-D-ribose 1-diphosphate -> IMP + Diphosphate  (cytoplasm)
   Genes: HMPREF9278_RS07265
   Rhea 17976; KEGG R01132; MetaNetX MNXR100752

4. uracil phosphoribosyltransferase, EC 2.4.2.9
   5-Phospho-alpha-D-ribose 1-diphosphate + uracil -> Diphosphate + UMP  (cytoplasm)
   Genes: (HMPREF9278_RS05955 or HMPREF9278_RS03515) and HMPREF9278_RS05955
   KEGG R00966; MetaNetX MNXR105142

Genes: HMPREF9278_RS06080, HMPREF9278_RS07265, HMPREF9278_RS02530, HMPREF9278_RS05955, HMPREF9278_RS03515